Sphingolipid metabolism in Homo sapiens
Subsystem of blankName (saracardoso/Metabolic_Models), a genome-scale metabolic model of Homo sapiens. It holds 120 reactions and 134 genes.

1. MAR00738, EC 2.3.1.50
   H+ + palmitoyl-CoA + serine → 3-dehydrosphinganine + CO2 + CoA  (cytosol)
   Genes: SPTLC1 and SPTLC2 and SPTLC3
   Evidence: PMID 17023427, 9363775, 17331073, 11242114, 10722674, 12704216, 1317856
   KEGG R01281; MetaNetX MNXR104347

2. MAR00741, EC 1.1.1.102
   3-dehydrosphinganine + H+ + NADPH → NADP+ + sphinganine  (cytosol)
   Genes: KDSR
   Evidence: PMID 15328338, 1317856
   Rhea 22642, 22640; KEGG R02978; MetaNetX MNXR94866

3. MAR00744, EC 2.7.1.91
   ATP + sphinganine → ADP + H+ + sphinganine-1-phosphate  (cytosol)
   Genes: SPHK2 or DBP or SPHK1
   Evidence: PMID 10947957, 10751414, 10802064, 11410609, 2061324
   KEGG R02976; MetaNetX MNXR104439 Closed in the default model.

4. MAR00746, EC 3.1.3.4
   H2O + sphinganine-1-phosphate → Pi + sphinganine  (cytosol)
   Genes: PLPP1 or LPIN2 or LPIN3 or LPIN1 or PLPP2 or PLPP3
   Evidence: PMID 12411432, 12815058, 7575445
   KEGG R06520; MetaNetX MNXR104280

5. MAR00750, EC 2.3.1.24
   sphinganine + acyl-CoA pool → CoA + dihydroceramide pool + H+  (cytosol)
   Genes: CERS4 or CERS5 or CERS2 or CERS3 or CERS6 or CERS1
   Evidence: PMID 16793762, 16100120, 18165233, 1317856, 9655376 Closed in the default model.

6. MAR00753, EC 3.5.1.23
   dihydroceramide pool + H2O ⇌ sphinganine + fatty acid pool  (cytosol)
   Genes: ACER3 or ASAH1 or ACER1 or ACER2 or ASAH2
   Evidence: PMID 12133002, 4475632, 5810070
   KEGG R06518

7. MAR00754, EC 1.14.-.-
   dihydroceramide pool + H+ + NADPH + O2 → ceramide pool + 2 H2O + NADP+  (cytosol)
   Genes: DEGS1 or DEGS2
   Evidence: PMID 11937514, 9188692, 16137923, 9312549, 9677340, 8449895, 10880336, 10722759, 11937514, 8449895, 11937514, 10722759, 11937514, 8449895, 10880336, 10722759, 10880336
   MetaNetX MNXR103716

8. MAR00736, EC 2.7.8.27
   ceramide pool + PC-LD pool → 1,2-diacylglycerol-LD-PC pool + SM pool  (cytosol)
   Genes: SGMS2 or SGMS1
   Evidence: PMID 17449912, 14685263, 19233134, 4339164, 4817756, 17982138
   KEGG R08969; MetaNetX MNXR124952

9. MAR00795, EC 3.1.4.12
   H2O + SM pool → ceramide pool + H+ + phosphocholine  (cytosol)
   Genes: SMPD3 or SMPD2 or SMPD4 or SMPD1 or ENPP7
   Evidence: PMID 10823942, 12885774, 37279
   KEGG R02541; MetaNetX MNXR124176 Closed in the default model.

10. MAR00758, EC 2.3.1.24
   ceramide pool + CoA + H+ → sphingosine + acyl-CoA pool  (cytosol)
   Genes: CERS4 or CERS5 or CERS2 or CERS3 or CERS6 or CERS1
   Evidence: PMID 17713573, 1317856, 9655376
   KEGG R01496

11. MAR00773, EC 2.7.1.91
   ATP + sphingosine → ADP + H+ + sphingosine-1-phosphate  (cytosol)
   Genes: SPHK2 or DBP or SPHK1
   Evidence: PMID 10947957, 10751414, 10802064, 11410609, 2061324
   KEGG R01926; MetaNetX MNXR104485, MNXR107234 Closed in the default model.

12. MAR00775, EC 3.1.3.4
   H2O + sphingosine-1-phosphate → Pi + sphingosine  (cytosol)
   Genes: PLPP1 or LPIN2 or LPIN3 or LPIN1 or PLPP2 or PLPP3
   Evidence: PMID 9705349
   KEGG R06521; MetaNetX MNXR124367 Closed in the default model.

13. MAR00779, EC 4.1.2.27
   sphingosine-1-phosphate → ethanolamine-phosphate + hexadecenal  (cytosol)
   Genes: SGPL1
   Evidence: PMID 18558101, 11018465, 2061324, 5432798
   KEGG R06516; MetaNetX MNXR104367, MNXR110314

14. MAR00748, EC 4.1.2.27
   ethanolamine-phosphate + hexadecanal → sphinganine-1-phosphate  (cytosol)
   Genes: SGPL1
   Evidence: PMID 8558101, 11018465, 2061324, 5432798
   KEGG R02464; MetaNetX MNXR104365

15. MAR00781, EC 1.3.1.27
   H+ + hexadecenal + NADPH → hexadecanal + NADP+  (cytosol)
   KEGG R02463; MetaNetX MNXR105474, MNXR107525

16. MAR00760, EC 2.7.1.138
   ATP + ceramide pool → ADP + ceramide-1P pool + H+  (cytosol)
   Genes: CERK
   Evidence: PMID 11956206
   KEGG R01495; MetaNetX MNXR124175 Closed in the default model.

17. MAR00767, EC 3.1.3.4
   ceramide-1P pool + H2O → ceramide pool + Pi  (cytosol)
   Genes: PLPP1 or LPIN2 or PLPPR2 or PLPPR4 or PLPPR3 or LPIN3 or LPIN1 or PLPP2 or PLPP5 or PLPP3 or PLPP4
   Evidence: PMID 8403799
   KEGG R06522 Closed in the default model.

18. MAR00761, EC 2.4.1.80
   ceramide pool + UDP-glucose → glucosylceramide pool + H+ + UDP  (cytosol)
   Genes: UGCG
   Evidence: PMID 10856719
   KEGG R01497

19. MAR00762, EC 3.2.1.45
   glucosylceramide pool + H2O → ceramide pool + glucose  (cytosol)
   Genes: GBA2 or GBA1 or GBA3
   Evidence: PMID 12133002, 4475632, 5810070
   KEGG R01498; MetaNetX MNXR124211

20. Ceramide Diffusion (MAR12040)
   ceramide pool [extracellular] ⇌ ceramide pool [cytosol]

21. MAR08245
   H2O + SM pool → sphingosylphosphorylcholine + fatty acid pool  (cytosol)
   MetaNetX MNXR104486 Closed in the default model.

22. MAR08246, EC 3.1.4.12
   H2O + sphingosylphosphorylcholine → H+ + phosphocholine + sphingosine  (cytosol)
   Genes: SMPD3 or SMPD2 or SMPD4 or SMPD1 or ENPP7
   MetaNetX MNXR104451 Closed in the default model.

23. MAR08219
   dihydroceramide pool + NADP+ → ceramide pool + H+ + NADPH  (cytosol)
   Genes: DEGS1 or DEGS2
   MetaNetX MNXR97396 Closed in the default model.

24. MAR08220
   dihydroceramide pool + FAD → ceramide pool + FADH2  (cytosol)
   Genes: DEGS1 or DEGS2
   MetaNetX MNXR97397 Closed in the default model.

25. RE2675C (MAR03238)
   dihydroceramide pool + H+ + NADH + O2 → ceramide pool + 2 H2O + NAD+  (cytosol)
   Evidence: PMID 10722759, 10880336, 11937514, 8449895
   MetaNetX MNXR103716 Closed in the default model.

26. MAR00763, EC 2.7.8.3
   CDP-choline + ceramide pool → CMP + H+ + SM pool  (endoplasmic reticulum)
   Evidence: PMID 10856719, 13610834 Closed in the default model.

27. MAR00783, EC 3.1.3.4
   H2O + sphingosine-1-phosphate → Pi + sphingosine  (extracellular)
   Genes: PLPP1 or PLPP2 or PLPP3
   Evidence: PMID 9705349
   KEGG R06521; MetaNetX MNXR124944 Closed in the default model.

28. MAR08147, EC 2.4.1.-
   glucosylceramide pool + UDP-galactose → H+ + LacCer pool + UDP  (Golgi apparatus)
   Genes: B3GNT3
   KEGG R03354; MetaNetX MNXR96197

29. MAR08148, EC 2.4.1.228
   LacCer pool + UDP-galactose → globotriaosylceramide + H+ + UDP  (Golgi apparatus)
   Genes: A4GALT
   KEGG R05960; MetaNetX MNXR95128

30. MAR08149, EC 2.4.1.79
   globotriaosylceramide + UDP-N-acetyl-D-galactosamine → globoside + H+ + UDP  (Golgi apparatus)
   Genes: B3GALNT1
   KEGG R05962; MetaNetX MNXR96155

31. MAR08150, EC 2.4.1.-
   globoside + UDP-galactose → galactosylgloboside + H+ + UDP  (Golgi apparatus)
   Genes: B3GALT5
   Rhea 41997, 41996; MetaNetX MNXR96165

32. MAR08151, EC 2.4.1.-
   galactosylgloboside + UDP-N-acetylglucosamine → glcnac-gal-globoside + H+ + UDP  (Golgi apparatus)
   Genes: B3GNT3
   MetaNetX MNXR96188

33. MAR08152, EC 2.4.1.-
   glcnac-gal-globoside + UDP-galactose → gal-glcnac-gal-globoside + H+ + UDP  (Golgi apparatus)
   Genes: B3GNT3
   MetaNetX MNXR96190

34. MAR08155, EC 2.4.99.4
   CMP-N-acetylneuraminate + galactosylgloboside → CMP + H+ + sialyl-galactosylgloboside  (Golgi apparatus)
   Genes: ST3GAL1 or ST3GAL4 or ST3GAL2
   MetaNetX MNXR104389

35. MAR08156, EC 2.4.99.-
   CMP-N-acetylneuraminate + sialyl-galactosylgloboside → CMP + H+ + sialyl(1,3)-sialyl(2,6)-galactosylgloboside  (Golgi apparatus)
   Genes: ST6GALNAC2
   MetaNetX MNXR104555 Closed in the default model.

36. MAR08159, EC 2.4.99.-
   CMP-N-acetylneuraminate + sialyl-galactosylgloboside → CMP + H+ + sialyl(2,3)-sialyl(2,6)-galactosylgloboside  (Golgi apparatus)
   Genes: ST6GALNAC2
   MetaNetX MNXR104557 Closed in the default model.

37. MAR08162, EC 2.4.99.8
   CMP-N-acetylneuraminate + sialyl-galactosylgloboside → CMP + disialylgalactosylgloboside + H+  (Golgi apparatus)
   Genes: ST8SIA1
   MetaNetX MNXR104576

38. MAR08221, EC 2.4.1.69
   galactosylgloboside + GDP-L-fucose → fucosyl-galactosylgloboside + GDP + H+  (Golgi apparatus)
   Genes: FUT1 or FUT2
   MetaNetX MNXR99723 Closed in the default model.

39. MAR08194, EC 2.4.1.-
   globoside + N-acetylgalactosamine → beta-GalNAc-globoside + H2O  (Golgi apparatus)
   Genes: B3GNT3
   MetaNetX MNXR96192

40. MAR08198, EC 2.4.1.88
   globoside + UDP-N-acetyl-D-galactosamine → alpha-GalNAc-globoside + H+ + UDP  (Golgi apparatus)
   Genes: GBGT1
   MetaNetX MNXR100058

41. MAR08249, EC 2.4.1.-
   globotriaosylceramide + UDP-galactose → galthcrm heparan sulfate + H+ + UDP  (Golgi apparatus)
   Genes: B3GNT3
   MetaNetX MNXR96185

42. MAR08250, EC 2.4.1.-
   galthcrm heparan sulfate + UDP-galactose → galgalthcrm heparan sulfate + H+ + UDP  (Golgi apparatus)
   Genes: B3GNT3
   MetaNetX MNXR96186

43. MAR08251, EC 2.4.1.-
   galgalthcrm heparan sulfate + UDP-galactose → galgalgalthcrm heparan sulfate + H+ + UDP  (Golgi apparatus)
   Genes: B3GNT3
   MetaNetX MNXR96187

44. MAR08165, EC 2.4.1.92
   LacCer pool + UDP-N-acetyl-D-galactosamine → GA2 + H+ + UDP  (Golgi apparatus)
   Genes: B4GALNT1
   KEGG R05938; MetaNetX MNXR99980 Closed in the default model.

45. MAR08166, EC 2.4.1.62
   GA2 + UDP-galactose → GA1 + H+ + UDP  (Golgi apparatus)
   Genes: B3GALT4
   KEGG R05956; MetaNetX MNXR96157

46. MAR08167, EC 2.4.99.4
   CMP-N-acetylneuraminate + GA1 → CMP + GM1b + H+  (Golgi apparatus)
   Genes: ST3GAL1 or ST3GAL4 or ST3GAL2
   KEGG R05957; MetaNetX MNXR104543

47. MAR08168, EC 2.4.99.-, 2.4.99.7
   CMP-N-acetylneuraminate + GM1b → CMP + GD1alpha + H+  (Golgi apparatus)
   Genes: ST6GALNAC5 or ST6GALNAC4 or ST6GALNAC6 or ST6GALNAC3
   MetaNetX MNXR104571 Closed in the default model.

48. MAR08169, EC 2.4.99.-
   CMP-N-acetylneuraminate + GD1alpha → CMP + GT1aalpha + H+  (Golgi apparatus)
   Genes: ST6GALNAC2
   MetaNetX MNXR104563 Closed in the default model.

49. MAR08170, EC 2.4.99.-
   CMP-N-acetylneuraminate + GT1aalpha → CMP + GQ1balpha + H+  (Golgi apparatus)
   Genes: ST6GALNAC2
   MetaNetX MNXR104565

50. MAR08171, EC 2.4.99.-
   CMP-N-acetylneuraminate + GM1b → CMP + GD1c + H+  (Golgi apparatus)
   Genes: ST8SIA5
   Evidence: PMID 9199191
   KEGG R05958; MetaNetX MNXR104586

51. MAR08172, EC 2.4.99.-
   CMP-N-acetylneuraminate + GA2 → CMP + GM2alpha + H+  (Golgi apparatus)
   Genes: ST6GALNAC2
   MetaNetX MNXR104559

52. MAR08173, EC 2.4.1.-
   GM2alpha + UDP-galactose → GM1alpha + H+ + UDP  (Golgi apparatus)
   Genes: B3GNT3
   MetaNetX MNXR96193

53. MAR08174, EC 2.4.99.-
   CMP-N-acetylneuraminate + GM1alpha → CMP + GD1beta + H+  (Golgi apparatus)
   Genes: ST6GALNAC2
   MetaNetX MNXR104561

54. MAR08184, EC 2.4.99.9
   CMP-N-acetylneuraminate + LacCer pool → CMP + GM3 + H+  (Golgi apparatus)
   Genes: ST3GAL5
   KEGG R05937; MetaNetX MNXR104391

55. MAR08179
   CMP-N-acetylneuraminate + GM3 → CMP + GD3 + H+  (Golgi apparatus)
   Genes: ST8SIA1
   KEGG R05940; MetaNetX MNXR104578

56. MAR08180, EC 2.4.99.-
   CMP-N-acetylneuraminate + GD3 → CMP + GT3 + H+  (Golgi apparatus)
   Genes: ST8SIA5
   Evidence: PMID 9199191
   KEGG R05947; MetaNetX MNXR104580

57. MAR08192, EC 2.4.1.92
   GT3 + UDP-N-acetyl-D-galactosamine → GT2 + H+ + UDP  (Golgi apparatus)
   Genes: B4GALNT1
   KEGG R05952; MetaNetX MNXR99995

58. MAR08187, EC 2.4.1.62
   GT2 + UDP-galactose → GT1c + H+ + UDP  (Golgi apparatus)
   Genes: B3GALT4
   KEGG R05953; MetaNetX MNXR96163

59. MAR08176, EC 2.4.99.-
   CMP-N-acetylneuraminate + GT1c → CMP + GQ1c + H+  (Golgi apparatus)
   Genes: ST6GALNAC2
   KEGG R05954; MetaNetX MNXR104567

60. MAR08177, EC 2.4.99.-
   CMP-N-acetylneuraminate + GQ1c → CMP + GP1c + H+  (Golgi apparatus)
   Genes: ST8SIA5
   Evidence: PMID 1606358
   MetaNetX MNXR104569 Closed in the default model.

61. MAR08183, EC 2.4.99.-
   CMP-N-acetylneuraminate + GQ1c → CMP + GP1calpha + H+  (Golgi apparatus)
   Genes: ST8SIA5
   MetaNetX MNXR104588

62. MAR08228
   acetyl-CoA + GT3 → 9-O-acetylated-GT3 + CoA  (Golgi apparatus)
   Genes: SLC33A1
   MetaNetX MNXR99623

63. MAR08191, EC 2.4.1.92
   GD3 + UDP-N-acetyl-D-galactosamine → GD2 + H+ + UDP  (Golgi apparatus)
   Genes: B4GALNT1
   KEGG R05946; MetaNetX MNXR99985

64. MAR08186, EC 2.4.1.62
   GD2 + UDP-galactose → GD1b + H+ + UDP  (Golgi apparatus)
   Genes: B3GALT4
   KEGG R05948; MetaNetX MNXR96161

65. MAR08189, EC 2.4.99.4
   CMP-N-acetylneuraminate + GD1b → CMP + GT1b + H+  (Golgi apparatus)
   Genes: ST3GAL1 or ST3GAL4 or ST3GAL2
   KEGG R05949; MetaNetX MNXR104547

66. MAR08178, EC 2.4.99.-
   CMP-N-acetylneuraminate + GT1b → CMP + GQ1balpha + H+  (Golgi apparatus)
   Genes: ST6GALNAC6
   KEGG R05951; MetaNetX MNXR104574

67. MAR08181, EC 2.4.99.-
   CMP-N-acetylneuraminate + GT1b → CMP + GQ1b + H+  (Golgi apparatus)
   Genes: ST8SIA5
   Evidence: PMID 9199191
   KEGG R05950; MetaNetX MNXR104582 Closed in the default model.

68. MAR08226
   acetyl-CoA + GD3 → 9-O-acetylated-GD3 + CoA  (Golgi apparatus)
   Genes: SLC33A1
   MetaNetX MNXR100038

69. MAR08190, EC 2.4.1.92
   GM3 + UDP-N-acetyl-D-galactosamine → GM2 + H+ + UDP  (Golgi apparatus)
   Genes: B4GALNT1
   KEGG R05939; MetaNetX MNXR99982 Closed in the default model.

70. MAR08185, EC 2.4.1.62
   GM2 + UDP-galactose → GM1 + H+ + UDP  (Golgi apparatus)
   Genes: B3GALT4
   KEGG R05941; MetaNetX MNXR96159

71. MAR08188, EC 2.4.99.4
   CMP-N-acetylneuraminate + GM1 → CMP + GD1a + H+  (Golgi apparatus)
   Genes: ST3GAL1 or ST3GAL4 or ST3GAL2
   KEGG R05942; MetaNetX MNXR104545

72. MAR08175, EC 2.4.99.-
   CMP-N-acetylneuraminate + GD1a → CMP + GT1aalpha + H+  (Golgi apparatus)
   Genes: ST6GALNAC6
   KEGG R05945; MetaNetX MNXR104573

73. MAR08182, EC 2.4.99.-
   CMP-N-acetylneuraminate + GD1a → CMP + GT1a + H+  (Golgi apparatus)
   Genes: ST8SIA5
   Evidence: PMID 9199191
   KEGG R05943; MetaNetX MNXR104584 Closed in the default model.

74. MAR08197
   beta-GalNAc-globoside + H+ + UDP → globoside + UDP-N-acetyl-D-galactosamine  (lysosome)
   MetaNetX MNXR101901

75. MAR08201, EC 3.2.1.49
   alpha-GalNAc-globoside + H+ + UDP → globoside + UDP-N-acetyl-D-galactosamine  (lysosome)
   Genes: NAGA
   MetaNetX MNXR100055

76. MAR00786, EC 3.2.1.23
   H2O + LacCer pool → galactose + glucosylceramide pool  (lysosome)
   Genes: LCT and GLB1L and GLB1 and TMPPE
   KEGG R03355; MetaNetX MNXR124161 Closed in the default model.

77. MAR08206, EC 2.8.2.11
   D-galactosyl-N-acylsphingosine + PAPS → H+ + PAP + sulfatide galactocerebroside  (Golgi apparatus)
   Genes: GAL3ST1
   MetaNetX MNXR99929

78. MAR08209
   H2O + sulfatide galactocerebroside → D-galactosyl-N-acylsphingosine + H+ + sulfate  (lysosome)
   Genes: ARSA
   MetaNetX MNXR95959

79. MAR08210, EC 3.2.1.46
   D-galactosyl-N-acylsphingosine + H2O → ceramide pool + galactose  (lysosome)
   Genes: GALC
   KEGG R03617; MetaNetX MNXR99966 Closed in the default model.

80. MAR08211
   ceramide pool + H2O → sphingosine + fatty acid pool  (lysosome)
   Genes: ASAH1
   KEGG R01494; MetaNetX MNXR96040

81. MAR08212, EC 2.8.2.11
   digalactosylceramide + PAPS → digalactosylceramidesulfate + H+ + PAP  (Golgi apparatus)
   Genes: GAL3ST1
   KEGG R05105; MetaNetX MNXR99929 Closed in the default model.

82. MAR08217, EC 3.2.1.22
   digalactosylceramide + H2O → D-galactosyl-N-acylsphingosine + galactose  (lysosome)
   Genes: GLA
   KEGG R04019; MetaNetX MNXR100150

83. MAR08224
   acetyl-CoA + GD3 → 9-O-acetylated-GD3 + CoA  (cytosol)
   Genes: SLC33A1
   MetaNetX MNXR100038

84. MAR08227
   acetyl-CoA + GT3 → 9-O-acetylated-GT3 + CoA  (cytosol)
   Genes: SLC33A1
   MetaNetX MNXR100040

85. MAR08233, EC 3.1.3.-
   H2O + sphinganine-1-phosphate → Pi + sphinganine  (endoplasmic reticulum)
   Genes: SGPP1
   KEGG R06520; MetaNetX MNXR104280 Closed in the default model.

86. MAR08235, EC 3.1.3.-
   H2O + sphingosine-1-phosphate → Pi + sphingosine  (endoplasmic reticulum)
   Genes: SGPP1
   KEGG R06521; MetaNetX MNXR104282 Closed in the default model.

87. MAR08238, EC 4.1.2.27
   H2O + sphingosine-1-phosphate → ethanolamine-phosphate + H+ + palmitate  (endoplasmic reticulum)
   Genes: SGPL1
   MetaNetX MNXR104366

88. MAR08248, EC 2.4.1.80
   ceramide pool + UDP-glucose → glucosylceramide pool + H+ + UDP  (endoplasmic reticulum)
   Genes: UGCG
   KEGG R01497; MetaNetX MNXR105082

89. MAR00765, EC 2.4.1.-
   glucosylceramide pool + UDP-galactose → H+ + LacCer pool + UDP  (endoplasmic reticulum)
   Genes: GLT8D1 or B4GALT7 or PIGV or PIGB or POMGNT1 or B4GALT1 or UGGT2 or GALNTL5 or GALNT7 or B4GALT2 or A4GNT or B4GALT6 or PIGZ or GLT8D2 or B4GALT4 or GCNT7 or STT3A or UGGT1 or B4GALNT3 or PIGM or OGT or GBGT1 or B3GNT7 or B4GALT5 or B4GALT3 or B3GALT2 or B3GALNT2 or POGLUT1 or STT3B or B4GALNT2 or MGAT5B or B3GNT2 or B3GALT1 or FUT9 or POFUT3 or QTGAL or B3GNT4 or B3GNT5 or B3GNT8 or B3GNT3 or FUT7 or B4GALNT4 or B3GALT5 or B3GLCT or ALG1L1P or FUT4 or POFUT4 or B3GNT6 or GLT6D1 or MGAT4D or B3GNT9 or ALG1L2
   Evidence: PMID 10856719
   KEGG R03354

90. Beta-1, 4 N-Acetylgalactosaminyltransferase (MAR01351), EC 2.4.1.92
   UDP-N-acetyl-D-galactosamine + Galactosyl Glucosyl Ceramide → GA2 + H+ + UDP  (Golgi apparatus)
   Genes: B4GALNT1
   Evidence: PMID 1601877, 8702839
   MetaNetX MNXR99976

91. Beta-Galactosidase, Lysosomal (MAR12036)
   H2O + Ganglioside Gm1 → galactose + GM2  (lysosome)
   Genes: CTSA or GALNS or GLB1 or GM2A or PSAP or NEU1

92. Hexosaminidase A, Lysosomal (MAR12061)
   GM2 + H2O → GM3 + N-acetylgalactosamine  (lysosome)
   Genes: HEXB and GM2A and HEXA

93. Sialidase, Lysosomal (Neu1) (MAR12065)
   GM3 + H2O → N-acetylneuraminate + Galactosyl Glucosyl Ceramide  (lysosome)
   Genes: CTSA and GALNS and GLB1 and NEU1

94. Beta-Galactosidase, Lysosomal (MAR12037)
   H2O + GA1 → galactose + GA2  (lysosome)
   Genes: CTSA or GALNS or GLB1 or GM2A or PSAP or NEU1

95. Hexosaminidase A;Lysosomal Or Hexosaminidase B;Lysosomal (MAR12064)
   H2O + GA2 → N-acetylgalactosamine + Galactosyl Glucosyl Ceramide  (lysosome)
   Genes: (HEXB and GM2A and HEXA) or (HEXB and GM2A)

96. Beta-Galactosidase, Lysosomal (MAR12038)
   H2O + GD1b → galactose + GD2  (lysosome)
   Genes: GLB1

97. Hexosaminidase A, Lysosomal (MAR12062)
   H2O + GD2 → N-acetylgalactosamine + GD3  (lysosome)
   Genes: HEXB and HEXA

98. Alpha-Galactosidase, Lysosomal (MAR12053)
   globotriaosylceramide + H2O → galactose + Galactosyl Glucosyl Ceramide  (lysosome)
   Genes: GLA and PSAP

99. Sialidase, Cytosol (Neu2) (MAR12066)
   GD1a + H2O → N-acetylneuraminate + Ganglioside Gm1  (cytosol)
   Genes: NEU2 Closed in the default model.

100. Sialidase, Cytosol (Neu2) (MAR12068)
   H2O + Ganglioside Gm1 → GA1 + N-acetylneuraminate  (cytosol)
   Genes: NEU2

101. Sialidase, Cytosol (Neu2) (MAR12067)
   GD1b + H2O → N-acetylneuraminate + Ganglioside Gm1  (cytosol)
   Genes: NEU2

102. Sialidase, Plasma Membrane (Neu3) (MAR12069)
   GD1c + H2O → N-acetylneuraminate + GM1b  (extracellular) Closed in the default model.

103. Sialidase, Plasma Membrane (Neu3) (MAR12078)
   H2O + GM1b → N-acetylneuraminate + GA1  (extracellular)
   Genes: NEU3 Closed in the default model.

104. Sialidase, Plasma Membrane (Neu3) (MAR12071)
   H2O + GD1a → N-acetylneuraminate + Ganglioside Gm1  (extracellular)
   Genes: NEU3 Closed in the default model.

105. Sialidase, Plasma Membrane (Neu3) (MAR12075)
   GQ1b + H2O → N-acetylneuraminate + GT1b  (extracellular)
   Genes: NEU3 Closed in the default model.

106. Sialidase, Plasma Membrane (Neu3) (MAR12073)
   H2O + GT1b → N-acetylneuraminate + GD1b  (extracellular)
   Genes: NEU3 Closed in the default model.

107. Sialidase, Plasma Membrane (Neu3) (MAR12072)
   H2O + GD1b → N-acetylneuraminate + Ganglioside Gm1  (extracellular)
   Genes: NEU3 Closed in the default model.

108. Sialidase, Plasma Membrane (Neu3) (MAR12076)
   H2O + GD2 → GM2 + N-acetylneuraminate  (extracellular)
   Genes: NEU3 Closed in the default model.

109. Hexosaminidase A, Plasma Membrane (MAR12063)
   H2O + GM2 → N-acetylgalactosamine + GM3  (extracellular)
   Genes: HEXB and GM2A and HEXA

110. Sialidase, Plasma Membrane (Neu3) (MAR12070)
   H2O + GM3 → N-acetylneuraminate + Galactosyl Glucosyl Ceramide  (extracellular)
   Genes: NEU3 Closed in the default model.

111. Beta-Galactosidase, Plasma Membrane (MAR12035)
   H2O + Galactosyl Glucosyl Ceramide → galactose + glucosylceramide pool  (extracellular)
   Genes: GLB1

112. MAR00766, EC 3.2.1.23
   galactose + glucosylceramide pool → H2O + LacCer pool  (extracellular)
   Genes: LCT or GLB1L or GLB1
   Evidence: PMID 12133002, 4475632, 5810070

113. Beta-Glucosidase, Plasma Membrane (Gba2) (MAR12050)
   glucosylceramide pool + H2O → glucose + ceramide pool  (extracellular)
   Genes: GBA2

114. Sphingomyelin Synthase 2 (MAR12079)
   PC-LD pool + ceramide pool → SM pool + 1,2-diacylglycerol-LD-PC pool  (extracellular)
   Genes: SGMS2 Closed in the default model.

115. Alpha-N-Acetylneuraminate Alpha-2, 8-Sialyltransferase (MAR12087)
   GM3 + CMP-N-acetylneuraminate → CMP + H+ + GD3  (extracellular)
   Genes: ST8SIA4

116. Sialidase, Plasma Membrane (Neu3) (MAR12074)
   H2O + GD3 → N-acetylneuraminate + GM3  (extracellular)
   Genes: NEU3 Closed in the default model.

117. MAR00735, EC 2.7.8.27
   ceramide pool + PC-LD pool → SM pool + 1,2-diacylglycerol-LD-PC pool  (Golgi apparatus)
   Genes: SGMS2 or SGMS1
   Evidence: PMID 17449912, 14976195, 14685263, 4339164, 4817756
   KEGG R08969; MetaNetX MNXR124952

118. MAR08242, EC 3.1.4.12
   H2O + SM pool → ceramide pool + H+ + phosphocholine  (Golgi apparatus)
   Genes: SMPD3
   KEGG R02541; MetaNetX MNXR104449 Closed in the default model.

119. Sphingomyelin Synthase (MAR12080)
   ceramide pool + PC-LD pool → SM pool + 1,2-diacylglycerol-LD-PC pool  (nucleus) Closed in the default model.

120. Neutral Sphingomyelinase (MAR12086)
   H2O + SM pool → H+ + ceramide pool + phosphocholine  (nucleus)
   Genes: SMPD3 Closed in the default model.

Genes: SGMS2, SGMS1, SPTLC1, SPTLC2, SPTLC3, KDSR, SPHK2, DBP, SPHK1, PLPP1, LPIN2, LPIN3, LPIN1, PLPP2, PLPP3, SGPL1, CERS4, CERS5, CERS2, CERS3, CERS6, CERS1, ACER3, ASAH1, ACER1, ACER2, ASAH2, DEGS1, DEGS2, CERK, UGCG, GBA2, GBA1, GBA3, GLT8D1, B4GALT7, PIGV, PIGB, POMGNT1, B4GALT1, UGGT2, GALNTL5, GALNT7, B4GALT2, A4GNT, B4GALT6, PIGZ, GLT8D2, B4GALT4, GCNT7, STT3A, UGGT1, B4GALNT3, PIGM, OGT, GBGT1, B3GNT7, B4GALT5, B4GALT3, B3GALT2, B3GALNT2, POGLUT1, STT3B, B4GALNT2, MGAT5B, B3GNT2, B3GALT1, FUT9, POFUT3, QTGAL, B3GNT4, B3GNT5, B3GNT8, B3GNT3, FUT7, B4GALNT4, B3GALT5, B3GLCT, ALG1L1P, FUT4, POFUT4, B3GNT6, GLT6D1, MGAT4D, B3GNT9, ALG1L2, LCT, GLB1L, GLB1, PLPPR2, PLPPR4, PLPPR3, PLPP5, PLPP4, SMPD3, SMPD2, SMPD4, SMPD1, ENPP7, A4GALT, B3GALNT1, ST3GAL1, ST3GAL4, ST3GAL2, ST6GALNAC2, ST8SIA1, B4GALNT1, B3GALT4, ST6GALNAC5, ST6GALNAC4, ST6GALNAC6, ST6GALNAC3, ST8SIA5, ST3GAL5, NAGA, TMPPE, GAL3ST1, ARSA, GALC, GLA, FUT1, FUT2, SLC33A1, SGPP1, CTSA, GALNS, GM2A, PSAP, NEU1, HEXB, HEXA, NEU2, NEU3, ST8SIA4